1496.3126.PATRIC.KEGGprot.bhi (csbl/cdifficile_diet_interactions): Fatty acid biosynthesis
Organism: an organism or community that the file does not name
22 reactions and 14 genes.
The model file names no subsystems; reactions are grouped by the subsystem or pathway that their identifiers have in BiGG, VMH, KEGG or MetaCyc, so a group may be only a fragment of its pathway.
Identifiers like cdf:CD630_11840 are KEGG genes, often of other species, which seem to stand in for this genome's matching genes.

1. 3-oxo-hexanoyl-[acyl-carrier protein] synthase, EC 2.3.1.179, 2.3.1.180, 2.3.1.41
   Butyryl-ACP + Malonyl-acyl-carrierprotein- <=> 3-Oxohexanoyl-[acp] + ACP + CO2  (cytosol)
   Genes: cdf:CD630_11840

2. 3-Hydroxyhexanoyl-[Acyl-Carrier Protein] Reductase, EC 1.1.1.100, 2.3.1.85, 2.3.1.86
   D-3-Hydroxyhexanoyl-[acp] + NADP <=> NADPH + 3-Oxohexanoyl-[acp]  (cytosol)
   Genes: dwd:DSCW_59070 or bhy:BHWA1_00910 or cdc:CD196_1042 or cdc:CD196_2416

3. 3-oxo-decanoyl-[acyl-carrier protein] synthase, EC 2.3.1.179, 2.3.1.180, 2.3.1.41
   Octanoyl-ACP + Malonyl-acyl-carrierprotein- <=> 3-oxodecanoyl-acp + CO2 + ACP  (cytosol)
   Genes: cdf:CD630_11840

4. Beta-Ketoacyl-Acp Synthetase, EC 2.3.1.179, 2.3.1.180, 2.3.1.41
   Dodecanoyl-ACP + Malonyl-acyl-carrierprotein- <=> 3-oxotetradecanoyl-acp + CO2 + ACP  (cytosol)
   Genes: cdf:CD630_11840

5. 3-Oxo-Meristoyl-[Acyl-Carrier Protein] Reductase, EC 1.1.1.100, 2.3.1.85, 2.3.1.86
   HMA + NADP <=> NADPH + 3-oxotetradecanoyl-acp  (cytosol)
   Genes: dwd:DSCW_59070 or bhy:BHWA1_00910 or cdc:CD196_1042 or cdc:CD196_2416

6. 3-oxo-octanoyl-[acyl-carrier protein] synthase, EC 2.3.1.179, 2.3.1.180, 2.3.1.41
   Hexanoyl-ACP + H+ + Malonyl-acyl-carrierprotein- <=> 3-oxooctanoyl-acp + CO2 + ACP  (cytosol)
   Genes: cdf:CD630_11840

7. Acetoacetyl-[Acyl-Carrier Protein] Synthase, EC 2.3.1.179, 2.3.1.180, 2.3.1.41
   Acetyl-ACP + Malonyl-acyl-carrierprotein- <=> Acetoacetyl-ACP + CO2 + ACP  (cytosol)
   Genes: cdf:CD630_11840

8. 3-oxo-dodecanoyl-[acyl-carrier protein] synthase, EC 2.3.1.179, 2.3.1.180, 2.3.1.41
   Decanoyl-ACP + Malonyl-acyl-carrierprotein- <=> 3-oxododecanoyl-acp + CO2 + ACP  (cytosol)
   Genes: cdf:CD630_11840

9. 3-Oxo-Dodecanoyl-[Acyl-Carrier Protein] Reductase, EC 1.1.1.100, 2.3.1.85, 2.3.1.86
   D-3-Hydroxydodecanoyl-[acp] + NADP <=> NADPH + 3-oxododecanoyl-acp  (cytosol)
   Genes: dwd:DSCW_59070 or bhy:BHWA1_00910 or cdc:CD196_1042 or cdc:CD196_2416

10. 3-Oxoacyl-[Acyl-Carrier-Protein] Synthase Homolog, EC 2.3.1.-, 2.3.1.179, 2.3.1.41
   hexadecanoyl-acp + H+ + Malonyl-acyl-carrierprotein- <=> 3-Oxostearoyl-[acp] + CO2 + ACP  (cytosol)
   Genes: cdf:CD630_11840

11. ACCOACr, EC 6.4.1.2
   ATP + Acetyl-CoA + H2CO3 => Malonyl-CoA + ADP + Phosphate + H+  (cytosol)
   Genes: cdf:CD630_19390 or cdf:CD630_19360 or cdf:CD630_19380 or cdc:CD196_1817

12. Trans Dodec-2-Enoyl-[Acp] Reductase, EC 1.3.1.9, 2.3.1.86
   NAD + Dodecanoyl-ACP <=> (2E)-Dodecenoyl-[acp] + NADH + 2 H+  (cytosol)
   Genes: cdf:CD630_11800

13. Fatty-Acid Synthase, EC 2.3.1.85, 2.3.1.86, 4.2.1.58
   D-3-Hydroxydodecanoyl-[acp] <=> H2O + (2E)-Dodecenoyl-[acp]  (cytosol)
   Genes: cdc:CD196_0140

14. Trans Oct-2-Enoyl-[Acp] Reductase, EC 1.3.1.9, 2.3.1.86
   NAD + Octanoyl-ACP <=> (2E)-Octenoyl-[acp] + NADH + H+  (cytosol)
   Genes: cdf:CD630_11800

15. Fatty-Acid Synthase, EC 2.3.1.85, 2.3.1.86, 4.2.1.58
   (R)-3-Hydroxyoctanoyl-[acyl-carrier protein] <=> H2O + (2E)-Octenoyl-[acp]  (cytosol)
   Genes: cdc:CD196_0140

16. Trans Hex-2-Enoyl-[Acp]-Reductase, EC 1.3.1.9, 2.3.1.86
   NAD + Hexanoyl-ACP <=> (2E)-Hexenoyl-[acp] + NADH + H+  (cytosol)
   Genes: cdf:CD630_11800

17. Fatty-Acid Synthase, EC 2.3.1.85, 2.3.1.86, 4.2.1.58
   D-3-Hydroxyhexanoyl-[acp] <=> H2O + (2E)-Hexenoyl-[acp]  (cytosol)
   Genes: cdc:CD196_0140

18. Fatty-Acid Synthase, EC 2.3.1.85, 2.3.1.86, 4.2.1.58
   (R)-3-Hydroxydecanoyl-[acyl-carrier protein] <=> (2E)-Decenoyl-[acp] + H2O + H+  (cytosol)
   Genes: cdc:CD196_0140

19. Crotonoyl-[Acyl-Carrier-Protein] Hydratase, EC 4.2.1.58
   (R)-3-Hydroxybutanoyl-[acyl-carrier protein] <=> But-2-enoyl-[acyl-carrier protein] + H2O  (cytosol)
   Genes: cdc:CD196_0140

20. Fatty-Acid Synthase, EC 2.3.1.85, 2.3.1.86, 4.2.1.59
   HMA <=> (2E)-Tetradecenoyl-[acp] + H2O  (cytosol)
   Genes: cdc:CD196_0140

21. Fatty-Acid Synthase, EC 2.3.1.85, 2.3.1.86, 4.2.1.61
   R-3-hydroxypalmitoyl-acyl-carrierprotein- + 2 H+ <=> (2E)-Hexadecenoyl-[acp] + H2O  (cytosol)
   Genes: cdc:CD196_0140

22. Acyl-Coenzyme A Ligase, EC 6.2.1.3
   Palmitate + ATP + CoA => PPi + AMP + H+ + Palmitoyl-CoA  (cytosol)
   Genes: ipo:Ilyop_2170 or csr:Cspa_c50310 or bgm:CAL15_20670